(aminomethyl)phosphonate degradation in Acinetobacter baylyi ADP1
Subsystem of Published model iAbaylyiV4, a genome-scale metabolic model of Acinetobacter baylyi ADP1. It holds 1 reaction and 1 gene.
The model file names no subsystems; reactions are grouped by the subsystem or pathway that their identifiers have in BiGG, VMH, KEGG or MetaCyc, so a group may be only a fragment of its pathway.

reaction | equation | compartment | EC | gene rule | PMID
INORGPYROPHOSPHAT-RXN: inorganic pyrophosphatase | pyrophosphate + h2o → 2 phosphate | cytosol | - | ppa | -